PWY-6163, ARO-PWY in Lactiplantibacillus plantarum WCFS1
Subsystem of Generated from BioCyc Pathway/Genome Database (SystemsBioinformatics/pub-data), a genome-scale metabolic model of Lactiplantibacillus plantarum WCFS1. It holds 6 reactions and 9 genes.
The model file names no subsystems; reactions are grouped by the subsystem or pathway that their identifiers have in BiGG, VMH, KEGG or MetaCyc, so a group may be only a fragment of its pathway.

- 3-dehydroquinate => H2O + 3-dehydroshikimate in the CCO-CYTOSOL. 3-DEHYDROQUINATE-DEHYDRATASE-RXN (EC 4.2.1.10), encoded by (lp_3493) or (lp_2798).
- H+ + 3-dehydroshikimate + NADPH => shikimate + NADP+ in the CCO-CYTOSOL. Shikimate:NADP+ 5-oxidoreductase (EC 1.1.1.25), encoded by (lp_3494) or (lp_3498) or (lp_3499) or (lp_1084).
- shikimate + NAD+ => 3-dehydroshikimate + NADH + H+ in the CCO-CYTOSOL. RXN-7968-SHIKIMATE/NAD//3-DEHYDRO-SHIKIMATE/NADH/PROTON.47. (EC 1.1.1.282), no gene assigned.
- shikimate + ATP => H+ + shikimate 3-phosphate + ADP in the CCO-CYTOSOL. ATP:shikimate 3-phosphotransferase (EC 2.7.1.71), encoded by lp_2033.
- shikimate 3-phosphate + phosphoenolpyruvate => 5-enolpyruvoyl-shikimate 3-phosphate + phosphate in the CCO-CYTOSOL. 2.5.1.19-RXN, encoded by lp_2035.
- 5-enolpyruvoyl-shikimate 3-phosphate => phosphate + chorismate in the CCO-CYTOSOL. 5-O-(1-Carboxyvinyl)-3-phosphoshikimate phosphate-lyase (EC 4.2.3.5), encoded by lp_2037.

Genes: lp_3493, lp_2798, lp_3494, lp_3498, lp_3499, lp_1084, lp_2037, lp_2035, lp_2033